AGORA2 Escherichia coli 99 1805: Transport, periplasmatic (part 4 of 6)
Organism: Escherichia coli 99 1805
1142 reactions.

- glycine betaine [periplasm] + proton [periplasm] <-> glycine betaine [cytosol] + proton [cytosol]. Glycine betaine transport via proton symport, reversible, periplasmatic, no gene assigned.
- Glycerol 3-phosphate [extracellular space] <-> Glycerol 3-phosphate [periplasm]. Glycerol 3-phosphate diffusion extracellular to periplasm, no gene assigned.
- ATP [cytosol] + Glycerol 3-phosphate [periplasm] + Water [cytosol] -> ADP [cytosol] + Glycerol 3-phosphate [cytosol] + proton [cytosol] + hydrogenphosphate [cytosol]. sn-Glycerol 3-phosphate transport via ABC system, periplasmatic (EC 3.6.3.20), no gene assigned.
- Glycerol 3-phosphate [periplasm] + proton [periplasm] -> Glycerol 3-phosphate [cytosol] + proton [cytosol]. glycerol-3-phosphate transport in via proton symport irreversible, periplasmatic, no gene assigned.
- Gly-Cys [extracellular space] <-> Gly-Cys [periplasm]. Gly-Cys diffusion extracellular to periplasm, no gene assigned.
- ATP [cytosol] + Gly-Cys [periplasm] + Water [cytosol] -> ADP [cytosol] + Gly-Cys [cytosol] + proton [cytosol] + hydrogenphosphate [cytosol]. Gly-Cys ABC transporter, periplasmatic, no gene assigned.
- Glycerol [extracellular space] <-> Glycerol [periplasm]. Glycerol diffusion extracellular to periplasm, no gene assigned.
- Glycerol [cytosol] <-> Glycerol [periplasm]. Glycerol Transport via Channel, periplasmatic, no gene assigned.
- Glycyl-L-glutamine [extracellular space] <-> Glycyl-L-glutamine [periplasm]. Glycyl-L-glutamine diffusion extracellular to periplasm, no gene assigned.
- ATP [cytosol] + Glycyl-L-glutamine [periplasm] + Water [cytosol] -> ADP [cytosol] + Glycyl-L-glutamine [cytosol] + proton [cytosol] + hydrogenphosphate [cytosol]. Glycyl-L-glutamine transport via ABC system, periplasmatic, no gene assigned.
- Glycyl-L-glutamate [extracellular space] <-> Glycyl-L-glutamate [periplasm]. Glycyl-L-glutamate diffusion extracellular to periplasm, no gene assigned.
- ATP [cytosol] + Glycyl-L-glutamate [periplasm] + Water [cytosol] -> ADP [cytosol] + Glycyl-L-glutamate [cytosol] + proton [cytosol] + hydrogenphosphate [cytosol]. Glycyl-L-glutamate transport via ABC system, periplasmatic, no gene assigned.
- Glycylleucine [extracellular space] <-> Glycylleucine [periplasm]. Glycylleucine diffusion extracellular to periplasm, no gene assigned.
- Glycylleucine [periplasm] + proton [periplasm] -> Glycylleucine [cytosol] + proton [cytosol]. Transport of Glycylleucine by the Apical Pept1 Amino Acid Transporters, periplasmatic, no gene assigned.
- Glycyl-L-methionine [extracellular space] <-> Glycyl-L-methionine [periplasm]. Glycyl-L-methionine diffusion extracellular to periplasm, no gene assigned.
- ATP [cytosol] + Glycyl-L-methionine [periplasm] + Water [cytosol] -> ADP [cytosol] + Glycyl-L-methionine [cytosol] + proton [cytosol] + hydrogenphosphate [cytosol]. Glycyl-L-methionine transport via ABC system, periplasmatic, no gene assigned.
- Glycylphenylalanine [extracellular space] <-> Glycylphenylalanine [periplasm]. Glycylphenylalanine diffusion extracellular to periplasm, no gene assigned.
- ATP [cytosol] + Glycylphenylalanine [periplasm] + Water [cytosol] -> ADP [cytosol] + Glycylphenylalanine [cytosol] + proton [cytosol] + hydrogenphosphate [cytosol]. Glycyl-L-phenylalanine transport via ABC system, periplasmatic, no gene assigned.
- Glycylproline [extracellular space] <-> Glycylproline [periplasm]. Glycylproline diffusion extracellular to periplasm, no gene assigned.
- ATP [cytosol] + Glycylproline [periplasm] + Water [cytosol] -> ADP [cytosol] + Glycylproline [cytosol] + proton [cytosol] + hydrogenphosphate [cytosol]. Glycyl-L-proline transport via ABC system, periplasmatic, no gene assigned.
- Glycyl-L-tyrosine [extracellular space] <-> Glycyl-L-tyrosine [periplasm]. Glycyl-L-tyrosine diffusion extracellular to periplasm, no gene assigned.
- ATP [cytosol] + Glycyl-L-tyrosine [periplasm] + Water [cytosol] -> ADP [cytosol] + Glycyl-L-tyrosine [cytosol] + proton [cytosol] + hydrogenphosphate [cytosol]. Glycyl-L-tyrosine transport via ABC system, periplasmatic, no gene assigned.
- Glycine [extracellular space] <-> Glycine [periplasm]. Glycine diffusion extracellular to periplasm, no gene assigned.
- Glycine [periplasm] + proton [periplasm] <-> Glycine [cytosol] + proton [cytosol]. Glycine Reversible Transport via Proton Symport, periplasmatic, no gene assigned.
- Gemfibrozil 1-O-Beta-Glucuronide [extracellular space] <-> Gemfibrozil 1-O-Beta-Glucuronide [periplasm]. Gemfibrozil 1-O-Beta-Glucuronide diffusion extracellular to periplasm, no gene assigned.
- Gemfibrozil 1-O-Beta-Glucuronide [periplasm] + proton [periplasm] -> Gemfibrozil 1-O-Beta-Glucuronide [cytosol] + proton [cytosol]. Glucuronate transport in via proton symport Gemfibrozil 1-O-Beta-Glucuronide, periplasmatic, no gene assigned.
- M3 Glucuronide [extracellular space] <-> M3 Glucuronide [periplasm]. M3 Glucuronide diffusion extracellular to periplasm, no gene assigned.
- M3 Glucuronide [periplasm] + proton [periplasm] -> M3 Glucuronide [cytosol] + proton [cytosol]. Glucuronate transport in via proton symport M3 Glucuronide, periplasmatic, no gene assigned.
- Gemfibrozil M3 (Benzoic Acid Metabolite) [cytosol] -> Gemfibrozil M3 (Benzoic Acid Metabolite) [periplasm]. beta-glucuronidase reaction product export Gemfibrozil M3 (Benzoic Acid Metabolite), periplasmatic, no gene assigned.
- Gemfibrozil M3 (Benzoic Acid Metabolite) [extracellular space] <-> Gemfibrozil M3 (Benzoic Acid Metabolite) [periplasm]. Gemfibrozil M3 (Benzoic Acid Metabolite) diffusion extracellular to periplasm, no gene assigned.
- M2 Glucuronide [extracellular space] <-> M2 Glucuronide [periplasm]. M2 Glucuronide diffusion extracellular to periplasm, no gene assigned.
- M2 Glucuronide [periplasm] + proton [periplasm] -> M2 Glucuronide [cytosol] + proton [cytosol]. Glucuronate transport in via proton symport M2 Glucuronide, periplasmatic, no gene assigned.
- Gemfibrozil M2 (Benzyl Alcohol Metabolite) [cytosol] -> Gemfibrozil M2 (Benzyl Alcohol Metabolite) [periplasm]. beta-glucuronidase reaction product export Gemfibrozil M2 (Benzyl Alcohol Metabolite), periplasmatic, no gene assigned.
- Gemfibrozil M2 (Benzyl Alcohol Metabolite) [extracellular space] <-> Gemfibrozil M2 (Benzyl Alcohol Metabolite) [periplasm]. Gemfibrozil M2 (Benzyl Alcohol Metabolite) diffusion extracellular to periplasm, no gene assigned.
- M1 Glucuronide [extracellular space] <-> M1 Glucuronide [periplasm]. M1 Glucuronide diffusion extracellular to periplasm, no gene assigned.
- M1 Glucuronide [periplasm] + proton [periplasm] -> M1 Glucuronide [cytosol] + proton [cytosol]. Glucuronate transport in via proton symport M1 Glucuronide, periplasmatic, no gene assigned.
- Gemfibrozil M1 (4-Ring Hydroxylated Metabolite) [cytosol] -> Gemfibrozil M1 (4-Ring Hydroxylated Metabolite) [periplasm]. beta-glucuronidase reaction product export Gemfibrozil M1 (4-Ring Hydroxylated Metabolite), periplasmatic, no gene assigned.
- Gemfibrozil M1 (4-Ring Hydroxylated Metabolite) [extracellular space] <-> Gemfibrozil M1 (4-Ring Hydroxylated Metabolite) [periplasm]. Gemfibrozil M1 (4-Ring Hydroxylated Metabolite) diffusion extracellular to periplasm, no gene assigned.
- Gemfibrozil [cytosol] -> Gemfibrozil [periplasm]. beta-glucuronidase reaction product export Gemfibrozil, periplasmatic, no gene assigned.
- Gemfibrozil [extracellular space] <-> Gemfibrozil [periplasm]. Gemfibrozil diffusion extracellular to periplasm, no gene assigned.
- Guanosine [extracellular space] <-> Guanosine [periplasm]. Guanosine diffusion extracellular to periplasm, no gene assigned.
- Guanosine [periplasm] + proton [periplasm] <-> Guanosine [cytosol] + proton [cytosol]. Guanosine Transport in via Proton Symport Reversible, periplasmatic, no gene assigned.
- glucuronide-thiomethyl-acetaminophen conjugate [extracellular space] <-> glucuronide-thiomethyl-acetaminophen conjugate [periplasm]. glucuronide-thiomethyl-acetaminophen conjugate diffusion extracellular to periplasm, no gene assigned.
- glucuronide-thiomethyl-acetaminophen conjugate [periplasm] + proton [periplasm] -> glucuronide-thiomethyl-acetaminophen conjugate [cytosol] + proton [cytosol]. Glucuronate transport in via proton symport glucuronide-thiomethyl-acetaminophen conjugate, periplasmatic, no gene assigned.
- Water [extracellular space] <-> Water [periplasm]. Water diffusion extracellular to periplasm, no gene assigned.
- Water [periplasm] <-> Water [cytosol]. H2O Transport via Diffusion, periplasmatic, no gene assigned.
- Hydrogen [cytosol] <-> Hydrogen [periplasm]. hydrogen transport, periplasmatic, no gene assigned.
- Hydrogen [extracellular space] <-> Hydrogen [periplasm]. Hydrogen diffusion extracellular to periplasm, no gene assigned.
- Hexadecanoate (n-C16:0) [extracellular space] <-> Hexadecanoate (n-C16:0) [periplasm]. Hexadecanoate (n-C16:0) diffusion extracellular to periplasm, no gene assigned.
- proton [periplasm] + Hexadecanoate (n-C16:0) [periplasm] -> proton [cytosol] + Hexadecanoate (n-C16:0) [cytosol]. Hexadecanoate transport via proton symport, periplasmatic, no gene assigned.
- hexanesulfonate [extracellular space] <-> hexanesulfonate [periplasm]. hexanesulfonate diffusion extracellular to periplasm, no gene assigned.
- ATP [cytosol] + Water [cytosol] + hexanesulfonate [periplasm] -> ADP [cytosol] + proton [cytosol] + hexanesulfonate [cytosol] + hydrogenphosphate [cytosol]. hexanesulfonate transport via ABC system, periplasmatic, no gene assigned.
- ATP [cytosol] + Water [cytosol] + Hg2+ [cytosol] -> ADP [cytosol] + proton [cytosol] + Hg2+ [periplasm] + hydrogenphosphate [cytosol]. Mercury (Hg+2) ABC transporter, periplasmatic, no gene assigned.
- Hg2+ [extracellular space] <-> Hg2+ [periplasm]. Hg2+ diffusion extracellular to periplasm, no gene assigned.
- L-histidine [extracellular space] <-> L-histidine [periplasm]. L-histidine diffusion extracellular to periplasm, no gene assigned.
- L-histidine [cytosol] <-> L-histidine [periplasm]. Transport of L-Histidine by Y+ Transporter, periplasmatic, no gene assigned.
- ATP [cytosol] + Water [cytosol] + L-histidine [periplasm] -> ADP [cytosol] + proton [cytosol] + L-histidine [cytosol] + hydrogenphosphate [cytosol]. L-histidine transport via ABC system, periplasmatic (EC 3.6.3.21), no gene assigned.
- proton [periplasm] + L-histidine [periplasm] -> proton [cytosol] + L-histidine [cytosol]. L histidine transport in via proton symport, periplasmatic, no gene assigned.
- Hesperetin 3,7-Diglucuronide [extracellular space] <-> Hesperetin 3,7-Diglucuronide [periplasm]. Hesperetin 3,7-Diglucuronide diffusion extracellular to periplasm, no gene assigned.
- proton [periplasm] + Hesperetin 3,7-Diglucuronide [periplasm] -> proton [cytosol] + Hesperetin 3,7-Diglucuronide [cytosol]. Glucuronate transport in via proton symport Hesperetin 3 7-Diglucuronide, periplasmatic, no gene assigned.
- Hesperetin 3-O-Glucuronide 7-Sulfate [extracellular space] <-> Hesperetin 3-O-Glucuronide 7-Sulfate [periplasm]. Hesperetin 3-O-Glucuronide 7-Sulfate diffusion extracellular to periplasm, no gene assigned.
- proton [periplasm] + Hesperetin 3-O-Glucuronide 7-Sulfate [periplasm] -> proton [cytosol] + Hesperetin 3-O-Glucuronide 7-Sulfate [cytosol]. Glucuronate transport in via proton symport Hesperetin 3-O-Glucuronide 7-Sulfate, periplasmatic, no gene assigned.
- Hesperetin 3-O-Glucuronide (Aglycone Of Hesperidin) [extracellular space] <-> Hesperetin 3-O-Glucuronide (Aglycone Of Hesperidin) [periplasm]. Hesperetin 3-O-Glucuronide (Aglycone Of Hesperidin) diffusion extracellular to periplasm, no gene assigned.
- proton [periplasm] + Hesperetin 3-O-Glucuronide (Aglycone Of Hesperidin) [periplasm] -> proton [cytosol] + Hesperetin 3-O-Glucuronide (Aglycone Of Hesperidin) [cytosol]. Glucuronate transport in via proton symport Hesperetin 3-O-Glucuronide (Aglycone Of Hesperidin), periplasmatic, no gene assigned.
- Hesperetin 3-O-Glucuronide (Aglycone Of Hesperidin) [cytosol] -> Hesperetin 3-O-Glucuronide (Aglycone Of Hesperidin) [periplasm]. beta-glucuronidase reaction product export Hesperetin 3-O-Glucuronide (Aglycone Of Hesperidin), periplasmatic, no gene assigned.
- Hesperetin 3-O-Sulfate [cytosol] -> Hesperetin 3-O-Sulfate [periplasm]. beta-glucuronidase reaction product export Hesperetin 3-O-Sulfate, periplasmatic, no gene assigned.
- Hesperetin 3-O-Sulfate [extracellular space] <-> Hesperetin 3-O-Sulfate [periplasm]. Hesperetin 3-O-Sulfate diffusion extracellular to periplasm, no gene assigned.
- Hesperetin 7-O-Glucuronide 3-Sulfate [extracellular space] <-> Hesperetin 7-O-Glucuronide 3-Sulfate [periplasm]. Hesperetin 7-O-Glucuronide 3-Sulfate diffusion extracellular to periplasm, no gene assigned.
- proton [periplasm] + Hesperetin 7-O-Glucuronide 3-Sulfate [periplasm] -> proton [cytosol] + Hesperetin 7-O-Glucuronide 3-Sulfate [cytosol]. Glucuronate transport in via proton symport Hesperetin 7-O-Glucuronide 3-Sulfate, periplasmatic, no gene assigned.
- Hesperetin 7-O-Glucuronide (Aglycone Of Hesperidin) [extracellular space] <-> Hesperetin 7-O-Glucuronide (Aglycone Of Hesperidin) [periplasm]. Hesperetin 7-O-Glucuronide (Aglycone Of Hesperidin) diffusion extracellular to periplasm, no gene assigned.
- proton [periplasm] + Hesperetin 7-O-Glucuronide (Aglycone Of Hesperidin) [periplasm] -> proton [cytosol] + Hesperetin 7-O-Glucuronide (Aglycone Of Hesperidin) [cytosol]. Glucuronate transport in via proton symport Hesperetin 7-O-Glucuronide (Aglycone Of Hesperidin), periplasmatic, no gene assigned.
- Hesperetin 7-O-Glucuronide (Aglycone Of Hesperidin) [cytosol] -> Hesperetin 7-O-Glucuronide (Aglycone Of Hesperidin) [periplasm]. beta-glucuronidase reaction product export Hesperetin 7-O-Glucuronide (Aglycone Of Hesperidin), periplasmatic, no gene assigned.
- Hesperetin 7-O-Sulfate [cytosol] -> Hesperetin 7-O-Sulfate [periplasm]. beta-glucuronidase reaction product export Hesperetin 7-O-Sulfate, periplasmatic, no gene assigned.
- Hesperetin 7-O-Sulfate [extracellular space] <-> Hesperetin 7-O-Sulfate [periplasm]. Hesperetin 7-O-Sulfate diffusion extracellular to periplasm, no gene assigned.
- Hesperetin [cytosol] -> Hesperetin [periplasm]. beta-glucuronidase reaction product export Hesperetin, periplasmatic, no gene assigned.
- Hesperetin [extracellular space] <-> Hesperetin [periplasm]. Hesperetin diffusion extracellular to periplasm, no gene assigned.
- Hypoxanthine [extracellular space] <-> Hypoxanthine [periplasm]. Hypoxanthine diffusion extracellular to periplasm, no gene assigned.
- Hypoxanthine [periplasm] -> Hypoxanthine [cytosol]. Hypoxanthine transport irreversible, periplasmatic, no gene assigned.
- proton [extracellular space] <-> proton [periplasm]. proton diffusion extracellular to periplasm, no gene assigned.
- ibuprofen acyl glucuronide [extracellular space] <-> ibuprofen acyl glucuronide [periplasm]. ibuprofen acyl glucuronide diffusion extracellular to periplasm, no gene assigned.
- proton [periplasm] + ibuprofen acyl glucuronide [periplasm] -> proton [cytosol] + ibuprofen acyl glucuronide [cytosol]. Glucuronate transport in via proton symport ibuprofen acyl glucuronide, periplasmatic, no gene assigned.
- ibuprofen-S [cytosol] -> ibuprofen-S [periplasm]. beta-glucuronidase reaction product export ibuprofen-S, periplasmatic, no gene assigned.
- ibuprofen-S [extracellular space] <-> ibuprofen-S [periplasm]. ibuprofen-S diffusion extracellular to periplasm, no gene assigned.
- L-Idonate [extracellular space] <-> L-Idonate [periplasm]. L-Idonate diffusion extracellular to periplasm, no gene assigned.
- proton [periplasm] + L-Idonate [periplasm] <-> proton [cytosol] + L-Idonate [cytosol]. L-idonate transport via proton symport, reversible, periplasmatic (EC 3.6.3), no gene assigned.
- L-isoleucine [extracellular space] <-> L-isoleucine [periplasm]. L-isoleucine diffusion extracellular to periplasm, no gene assigned.
- ATP [cytosol] + Water [cytosol] + L-isoleucine [periplasm] -> ADP [cytosol] + proton [cytosol] + L-isoleucine [cytosol] + hydrogenphosphate [cytosol]. L-isoleucine transport via ABC system, periplasmatic, no gene assigned.
- proton [periplasm] + L-isoleucine [periplasm] <-> proton [cytosol] + L-isoleucine [cytosol]. L-isoleucine reversible transport via proton symport, periplasmatic, no gene assigned.
- Indomethacin Glucuronide [extracellular space] <-> Indomethacin Glucuronide [periplasm]. Indomethacin Glucuronide diffusion extracellular to periplasm, no gene assigned.
- proton [periplasm] + Indomethacin Glucuronide [periplasm] -> proton [cytosol] + Indomethacin Glucuronide [cytosol]. Glucuronate transport in via proton symport Indomethacin Glucuronide, periplasmatic, no gene assigned.
- Indomethacin [cytosol] -> Indomethacin [periplasm]. beta-glucuronidase reaction product export Indomethacin, periplasmatic, no gene assigned.
- Indomethacin [extracellular space] <-> Indomethacin [periplasm]. Indomethacin diffusion extracellular to periplasm, no gene assigned.
- indole-3-acetate [extracellular space] <-> indole-3-acetate [periplasm]. indole-3-acetate diffusion extracellular to periplasm, no gene assigned.
- proton [periplasm] + indole-3-acetate [periplasm] <-> proton [cytosol] + indole-3-acetate [cytosol]. Indole-3-acetate transport in via proton symport reversible, periplasmatic, no gene assigned.
- Indole [extracellular space] <-> Indole [periplasm]. Indole diffusion extracellular to periplasm, no gene assigned.
- proton [periplasm] + Indole [periplasm] <-> proton [cytosol] + Indole [cytosol]. Indole transport via proton symport, reversible, periplasmatic, no gene assigned.
- Inosine [extracellular space] <-> Inosine [periplasm]. Inosine diffusion extracellular to periplasm, no gene assigned.
- proton [periplasm] + Inosine [periplasm] <-> proton [cytosol] + Inosine [cytosol]. Inosine Transport in via Proton Symport, Reversible, periplasmatic, no gene assigned.
- Indanyl Glucuronide M1 [extracellular space] <-> Indanyl Glucuronide M1 [periplasm]. Indanyl Glucuronide M1 diffusion extracellular to periplasm, no gene assigned.
- proton [periplasm] + Indanyl Glucuronide M1 [periplasm] -> proton [cytosol] + Indanyl Glucuronide M1 [cytosol]. Glucuronate transport in via proton symport Indanyl Glucuronide M1, periplasmatic, no gene assigned.
- Indinavir [cytosol] -> Indinavir [periplasm]. beta-glucuronidase reaction product export Indinavir, periplasmatic, no gene assigned.
- Indinavir [extracellular space] <-> Indinavir [periplasm]. Indinavir diffusion extracellular to periplasm, no gene assigned.
- Isethionic acid [extracellular space] <-> Isethionic acid [periplasm]. Isethionic acid diffusion extracellular to periplasm, no gene assigned.
- ATP [cytosol] + Water [cytosol] + Isethionic acid [periplasm] -> ADP [cytosol] + proton [cytosol] + Isethionic acid [cytosol] + hydrogenphosphate [cytosol]. isethionate transport via ABC system, periplasmatic, no gene assigned.
- Isoniazid [extracellular space] <-> Isoniazid [periplasm]. Isoniazid diffusion extracellular to periplasm, no gene assigned.
- Isoniazid [periplasm] <-> Isoniazid [cytosol]. Isoniazid permease, periplasmatic, no gene assigned.
- Isosorbide 5-Mononitrate 2-Beta-D-Glucuronide [extracellular space] <-> Isosorbide 5-Mononitrate 2-Beta-D-Glucuronide [periplasm]. Isosorbide 5-Mononitrate 2-Beta-D-Glucuronide diffusion extracellular to periplasm, no gene assigned.
- proton [periplasm] + Isosorbide 5-Mononitrate 2-Beta-D-Glucuronide [periplasm] -> proton [cytosol] + Isosorbide 5-Mononitrate 2-Beta-D-Glucuronide [cytosol]. Glucuronate transport in via proton symport Isosorbide 5-Mononitrate 2-Beta-D-Glucuronide, periplasmatic, no gene assigned.
- Isosorbide 5-Mononitrate [cytosol] -> Isosorbide 5-Mononitrate [periplasm]. beta-glucuronidase reaction product export Isosorbide 5-Mononitrate, periplasmatic, no gene assigned.
- Isosorbide 5-Mononitrate [extracellular space] <-> Isosorbide 5-Mononitrate [periplasm]. Isosorbide 5-Mononitrate  diffusion extracellular to periplasm, no gene assigned.
- Ketoprofen Glucuronide [extracellular space] <-> Ketoprofen Glucuronide [periplasm]. Ketoprofen Glucuronide diffusion extracellular to periplasm, no gene assigned.
- proton [periplasm] + Ketoprofen Glucuronide [periplasm] -> proton [cytosol] + Ketoprofen Glucuronide [cytosol]. Glucuronate transport in via proton symport Ketoprofen Glucuronide, periplasmatic, no gene assigned.
- Ketoprofen (2-(3-Benzoylphenyl)Propionic Acid) [cytosol] -> Ketoprofen (2-(3-Benzoylphenyl)Propionic Acid) [periplasm]. beta-glucuronidase reaction product export Ketoprofen (2-(3-Benzoylphenyl)Propionic Acid), periplasmatic, no gene assigned.
- Ketoprofen (2-(3-Benzoylphenyl)Propionic Acid) [extracellular space] <-> Ketoprofen (2-(3-Benzoylphenyl)Propionic Acid) [periplasm]. Ketoprofen (2-(3-Benzoylphenyl)Propionic Acid) diffusion extracellular to periplasm, no gene assigned.
- potassium [extracellular space] <-> potassium [periplasm]. potassium diffusion extracellular to periplasm, no gene assigned.
- potassium [periplasm] <-> potassium [cytosol]. potassium transport via uniport reversible (facilitated diffusion), periplasmatic, no gene assigned.
- proton [periplasm] + potassium [cytosol] -> proton [cytosol] + potassium [periplasm]. potassium proton antiporter irreversible, periplasmatic, no gene assigned.
- Lactulose [extracellular space] <-> Lactulose [periplasm]. Lactulose diffusion extracellular to periplasm, no gene assigned.
- proton [periplasm] + Lactulose [periplasm] <-> proton [cytosol] + Lactulose [cytosol]. Lactulose transport via proton symport, periplasmatic, no gene assigned.
- D-lactate [extracellular space] <-> D-lactate [periplasm]. D-lactate diffusion extracellular to periplasm, no gene assigned.
- proton [periplasm] + D-lactate [periplasm] <-> proton [cytosol] + D-lactate [cytosol]. D-Lactate Transport via Proton Symport, periplasmatic, no gene assigned.
- L-lactate [extracellular space] <-> L-lactate [periplasm]. L-lactate diffusion extracellular to periplasm, no gene assigned.
- proton [periplasm] + L-lactate [periplasm] <-> proton [cytosol] + L-lactate [cytosol]. L-Lactate Reversible Transport via Proton Symport, periplasmatic, no gene assigned.
- Lactose [extracellular space] <-> Lactose [periplasm]. Lactose diffusion extracellular to periplasm, no gene assigned.
- ATP [cytosol] + Water [cytosol] + Lactose [periplasm] -> ADP [cytosol] + proton [cytosol] + Lactose [cytosol] + hydrogenphosphate [cytosol]. lactose transport via ABC system (import), periplasmatic, no gene assigned.
- proton [periplasm] + Lactose [periplasm] <-> proton [cytosol] + Lactose [cytosol]. Lactose transport via proton symport, periplasmatic, no gene assigned.
- L-cysteate(1-) [extracellular space] <-> L-cysteate(1-) [periplasm]. L-cysteate(1-) diffusion extracellular to periplasm, no gene assigned.
- L-cysteate(1-) [periplasm] + ATP [cytosol] + Water [cytosol] -> L-cysteate(1-) [cytosol] + ADP [cytosol] + proton [cytosol] + hydrogenphosphate [cytosol]. L-cysteate transport via ABC system, periplasmatic, no gene assigned.
- L-leucine [extracellular space] <-> L-leucine [periplasm]. L-leucine diffusion extracellular to periplasm, no gene assigned.
- ATP [cytosol] + Water [cytosol] + L-leucine [periplasm] -> ADP [cytosol] + proton [cytosol] + L-leucine [cytosol] + hydrogenphosphate [cytosol]. L-leucine transport via ABC system, periplasmatic, no gene assigned.
- proton [periplasm] + L-leucine [periplasm] <-> proton [cytosol] + L-leucine [cytosol]. L-leucine reversible transport via proton symport, periplasmatic, no gene assigned.
- Losartan-E3174/ losartan-M6 [cytosol] -> Losartan-E3174/ losartan-M6 [periplasm]. beta-glucuronidase reaction product export Losartan-E3174/ losartan-M6, periplasmatic, no gene assigned.
- Losartan-E3174/ losartan-M6 [extracellular space] <-> Losartan-E3174/ losartan-M6 [periplasm]. Losartan-E3174/ losartan-M6 diffusion extracellular to periplasm, no gene assigned.
- Losartan-N1-glucuronide [extracellular space] <-> Losartan-N1-glucuronide [periplasm]. Losartan-N1-glucuronide diffusion extracellular to periplasm, no gene assigned.
- proton [periplasm] + Losartan-N1-glucuronide [periplasm] -> proton [cytosol] + Losartan-N1-glucuronide [cytosol]. Glucuronate transport in via proton symport Losartan-N1-glucuronide, periplasmatic, no gene assigned.
- Losartan-M4 (glucuronide derivative) [extracellular space] <-> Losartan-M4 (glucuronide derivative) [periplasm]. Losartan-M4 (glucuronide derivative) diffusion extracellular to periplasm, no gene assigned.
- proton [periplasm] + Losartan-M4 (glucuronide derivative) [periplasm] -> proton [cytosol] + Losartan-M4 (glucuronide derivative) [cytosol]. Glucuronate transport in via proton symport Losartan-M4 (glucuronide derivative), periplasmatic, no gene assigned.
- Losartan-N2-glucuronide / Losartan-M7 [extracellular space] <-> Losartan-N2-glucuronide / Losartan-M7 [periplasm]. Losartan-N2-glucuronide / Losartan-M7 diffusion extracellular to periplasm, no gene assigned.
- proton [periplasm] + Losartan-N2-glucuronide / Losartan-M7 [periplasm] -> proton [cytosol] + Losartan-N2-glucuronide / Losartan-M7 [cytosol]. Glucuronate transport in via proton symport Losartan-N2-glucuronide / Losartan-M7, periplasmatic, no gene assigned.
- Losartan [cytosol] -> Losartan [periplasm]. beta-glucuronidase reaction product export Losartan, periplasmatic, no gene assigned.
- Losartan [extracellular space] <-> Losartan [periplasm]. Losartan diffusion extracellular to periplasm, no gene assigned.
- Glycodeoxycholic Acid [extracellular space] <-> Glycodeoxycholic Acid [periplasm]. Glycodeoxycholic Acid diffusion extracellular to periplasm, no gene assigned.
- Maltohexaose [extracellular space] <-> Maltohexaose [periplasm]. Maltohexaose diffusion extracellular to periplasm, no gene assigned.
- ATP [cytosol] + Water [cytosol] + Maltohexaose [periplasm] -> ADP [cytosol] + proton [cytosol] + Maltohexaose [cytosol] + hydrogenphosphate [cytosol]. maltohexaose transport via ABC system, periplasmatic, no gene assigned.
- maltotriose [extracellular space] <-> maltotriose [periplasm]. maltotriose diffusion extracellular to periplasm, no gene assigned.
- ATP [cytosol] + Water [cytosol] + maltotriose [periplasm] -> ADP [cytosol] + proton [cytosol] + maltotriose [cytosol] + hydrogenphosphate [cytosol]. Maltotriose transport via ABC system, periplasmatic (EC 3.6.3), no gene assigned.
- Maltose [extracellular space] <-> Maltose [periplasm]. Maltose diffusion extracellular to periplasm, no gene assigned.
- ATP [cytosol] + Water [cytosol] + Maltose [periplasm] -> ADP [cytosol] + proton [cytosol] + Maltose [cytosol] + hydrogenphosphate [cytosol]. maltose transport via ABC system, periplasmatic (EC 3.6.3.19), no gene assigned.
- Maltose [periplasm] + Phosphoenolpyruvate [cytosol] -> Maltose 6-phosphate [cytosol] + Pyruvate [cytosol]. maltose transport via PEP:Pyr PTS, periplasmatic, no gene assigned.
- L-malate [extracellular space] <-> L-malate [periplasm]. (S)-malate(2-) diffusion extracellular to periplasm, no gene assigned.
- 2 proton [periplasm] + L-malate [periplasm] -> 2 proton [cytosol] + L-malate [cytosol]. Malate transport via proton symport (2 H), periplasmatic, no gene assigned.
- proton [periplasm] + L-malate [periplasm] <-> proton [cytosol] + L-malate [cytosol]. L-malate reversible transport via proton symport, periplasmatic, no gene assigned.
- D-Mannose 6-phosphate [extracellular space] <-> D-Mannose 6-phosphate [periplasm]. D-Mannose 6-phosphate diffusion extracellular to periplasm, no gene assigned.
- D-Mannose 6-phosphate [periplasm] + 2 hydrogenphosphate [cytosol] -> D-Mannose 6-phosphate [cytosol] + 2 hydrogenphosphate [periplasm]. Mannose-6-phosphate transport via phosphate antiport, periplasmatic, no gene assigned.
- mannotriose (beta-1,4) [extracellular space] <-> mannotriose (beta-1,4) [periplasm]. mannotriose (beta-1,4) diffusion extracellular to periplasm, no gene assigned.
- ATP [cytosol] + Water [cytosol] + mannotriose (beta-1,4) [periplasm] -> ADP [cytosol] + proton [cytosol] + mannotriose (beta-1,4) [cytosol] + hydrogenphosphate [cytosol]. mannotriose transport via ABC transporter, periplasmatic, no gene assigned.
- D-Mannose [extracellular space] <-> D-Mannose [periplasm]. D-Mannose diffusion extracellular to periplasm, no gene assigned.
- ATP [cytosol] + Water [cytosol] + D-Mannose [periplasm] -> ADP [cytosol] + proton [cytosol] + D-Mannose [cytosol] + hydrogenphosphate [cytosol]. mannose transport via ABC transporter, periplasmatic, no gene assigned.
- D-Mannose [periplasm] + Phosphoenolpyruvate [cytosol] -> D-Mannose 6-phosphate [cytosol] + Pyruvate [cytosol]. D-mannose transport via PEP:Pyr PTS, periplasmatic, no gene assigned.
- Midazolam-Glucuronide [extracellular space] <-> Midazolam-Glucuronide [periplasm]. Midazolam-Glucuronide diffusion extracellular to periplasm, no gene assigned.
- proton [periplasm] + Midazolam-Glucuronide [periplasm] -> proton [cytosol] + Midazolam-Glucuronide [cytosol]. Glucuronate transport in via proton symport Midazolam-glucuronide, periplasmatic, no gene assigned.
- Midazolam Glucuronide [extracellular space] <-> Midazolam Glucuronide [periplasm]. Midazolam Glucuronide diffusion extracellular to periplasm, no gene assigned.
- proton [periplasm] + Midazolam Glucuronide [periplasm] -> proton [cytosol] + Midazolam Glucuronide [cytosol]. Glucuronate transport in via proton symport Midazolam Glucuronide, periplasmatic, no gene assigned.
- Midazolam [cytosol] -> Midazolam [periplasm]. beta-glucuronidase reaction product export Midazolam, periplasmatic, no gene assigned.
- Midazolam [extracellular space] <-> Midazolam [periplasm]. Midazolam diffusion extracellular to periplasm, no gene assigned.
- Melibiose [extracellular space] <-> Melibiose [periplasm]. Melibiose diffusion extracellular to periplasm, no gene assigned.
- proton [periplasm] + Melibiose [periplasm] <-> proton [cytosol] + Melibiose [cytosol]. Melibiose transport in via symport, reversible, periplasmatic, no gene assigned.
- methanol [extracellular space] <-> methanol [periplasm]. methanol diffusion extracellular to periplasm, no gene assigned.
- methanol [periplasm] <-> methanol [cytosol]. Methanol Diffusion, periplasmatic, no gene assigned.
- L-methionyl-L-alanine [extracellular space] <-> L-methionyl-L-alanine [periplasm]. L-methionyl-L-alanine diffusion extracellular to periplasm, no gene assigned.
- ATP [cytosol] + Water [cytosol] + L-methionyl-L-alanine [periplasm] -> ADP [cytosol] + proton [cytosol] + L-methionyl-L-alanine [cytosol] + hydrogenphosphate [cytosol]. L-methionyl-L-alanine transport via ABC system, periplasmatic, no gene assigned.
- L-methionine-R-sulfoxide [extracellular space] <-> L-methionine-R-sulfoxide [periplasm]. L-methionine-R-sulfoxide diffusion extracellular to periplasm, no gene assigned.
- ATP [cytosol] + Water [cytosol] + L-methionine-R-sulfoxide [periplasm] -> ADP [cytosol] + proton [cytosol] + L-methionine-R-sulfoxide [cytosol] + hydrogenphosphate [cytosol]. L-methionine R-oxide transport via ABC system, periplasmatic, no gene assigned.
- L-Methionine Sulfoxide [extracellular space] <-> L-Methionine Sulfoxide [periplasm]. L-Methionine Sulfoxide diffusion extracellular to periplasm, no gene assigned.
- ATP [cytosol] + Water [cytosol] + L-Methionine Sulfoxide [periplasm] -> ADP [cytosol] + proton [cytosol] + L-Methionine Sulfoxide [cytosol] + hydrogenphosphate [cytosol]. L-methionine S-oxide transport via ABC system, periplasmatic, no gene assigned.
- D-Methionine [extracellular space] <-> D-Methionine [periplasm]. D-Methionine diffusion extracellular to periplasm, no gene assigned.
- ATP [cytosol] + Water [cytosol] + D-Methionine [periplasm] -> ADP [cytosol] + proton [cytosol] + D-Methionine [cytosol] + hydrogenphosphate [cytosol]. D-methionine transport via ABC system, periplasmatic, no gene assigned.
- L-methionine [extracellular space] <-> L-methionine [periplasm]. L-methionine diffusion extracellular to periplasm, no gene assigned.
- ATP [cytosol] + Water [cytosol] + L-methionine [periplasm] -> ADP [cytosol] + proton [cytosol] + L-methionine [cytosol] + hydrogenphosphate [cytosol]. L-methionine transport via ABC system, periplasmatic, no gene assigned.
- magnesium [extracellular space] <-> magnesium [periplasm]. magnesium diffusion extracellular to periplasm, no gene assigned.
- ATP [cytosol] + Water [cytosol] + magnesium [periplasm] -> ADP [cytosol] + proton [cytosol] + magnesium [cytosol] + hydrogenphosphate [cytosol]. magnesium transport via ABC system, periplasmatic, no gene assigned.
- magnesium [cytosol] <-> magnesium [periplasm]. magnesium transport in/out via permease (no H+), periplasmatic, no gene assigned.
- Misonidazole Glucuronide [extracellular space] <-> Misonidazole Glucuronide [periplasm]. Misonidazole Glucuronide diffusion extracellular to periplasm, no gene assigned.
- proton [periplasm] + Misonidazole Glucuronide [periplasm] -> proton [cytosol] + Misonidazole Glucuronide [cytosol]. Glucuronate transport in via proton symport Misonidazole Glucuronide, periplasmatic, no gene assigned.
- Misonidazole [cytosol] -> Misonidazole [periplasm]. beta-glucuronidase reaction product export Misonidazole, periplasmatic, no gene assigned.
- Misonidazole [extracellular space] <-> Misonidazole [periplasm]. Misonidazole diffusion extracellular to periplasm, no gene assigned.
- Menaquinone 8 [cytosol] <-> Menaquinone 8 [periplasm]. Menaquinone Secretion/ Uptake (Menaquinone 8), periplasmatic, no gene assigned.
- Menaquinone 8 [extracellular space] <-> Menaquinone 8 [periplasm]. Menaquinone 8 diffusion extracellular to periplasm, no gene assigned.
- Mn2+ [extracellular space] <-> Mn2+ [periplasm]. Mn2+ diffusion extracellular to periplasm, no gene assigned.
- proton [periplasm] + Mn2+ [periplasm] -> proton [cytosol] + Mn2+ [cytosol]. manganese transport in via proton symport, periplasmatic, no gene assigned.
- D-Mannitol [extracellular space] <-> D-Mannitol [periplasm]. D-Mannitol diffusion extracellular to periplasm, no gene assigned.
- D-Mannitol [periplasm] + Phosphoenolpyruvate [cytosol] -> D-Mannitol 1-phosphate [cytosol] + Pyruvate [cytosol]. mannitol transport via PEP:Pyr PTS, periplasmatic, no gene assigned.